P2_F9 (Mvgnu/glyclact): Lysine biosynthesis
Organism: an organism or community that the file does not name
6 reactions and 3 genes.
The model file names no subsystems; reactions are grouped by the subsystem or pathway that their identifiers have in BiGG, VMH, KEGG or MetaCyc, so a group may be only a fragment of its pathway.

1. L-2,3,4,5-tetrahydrodipicolinate N2-acetyltransferase (THPAT), EC 2.3.1.-, 2.3.1.89
   Acetyl-CoA + H2O + 2,3,4,5-Tetrahydrodipicolinate <-> CoA + N-Acetyl-L-2-amino-6-oxopimelate  (cytosol)

2. E N-acetyl-L,L-diaminopimelate aminotransferase (ADAPAT), EC 2.6.1.-
   L-Glutamate + N-Acetyl-L-2-amino-6-oxopimelate <-> 2-Oxoglutarate + N6-Acetyl-LL-2,6-diaminoheptanedioate  (cytosol)
   Genes: MMFFGEPD_01368

3. AACT
   Acetyl-CoA + 2-Oxoglutarate + H2O + 2 H+ <-> CoA + 2 Hydroxybutane 1 2 4 tricarboxylate C7H7O7  (cytosol)
   Genes: MMFFGEPD_03396

4. HCITI
   2 Hydroxybutane 1 2 4 tricarboxylate C7H7O7 <-> Homoisocitrate C7H7O7  (cytosol)

5. HICITD
   Homoisocitrate C7H7O7 + NAD+ <-> 2 Oxoadipate + CO2 + 3 H+ + NADH  (cytosol)
   Genes: MMFFGEPD_03396

6. N-acetyl-L,L-diaminopimelate deacetylase (DAPDA), EC 3.5.1.47
   H2O + N6-Acetyl-LL-2,6-diaminoheptanedioate <-> LL-2,6-Diaminoheptanedioate + Acetate  (cytosol)
   Genes: MMFFGEPD_05013